Saccharomyces cerevisiae--839.6428285154577-971.6627611556756 (SandraCastilloPriego/CarveFungi): Ubiquinone and other terpenoid-quinone biosynthesis
Organism: Saccharomyces cerevisiae
6 reactions and 6 genes.
The model file names no subsystems; reactions are grouped by the subsystem or pathway that their identifiers have in BiGG, VMH, KEGG or MetaCyc, so a group may be only a fragment of its pathway.

1. S-adenosyl-L-methionine:3-hexaprenyl-4.5-dihydroxylate O-methyltransferase (2.1.1.114) (UF00827_M)
   3-hexaprenyl-4,5-dihydroxybenzoate + S-adenosyl-L-methionine zwitterion -> 3-hexaprenyl-4-hydroxy-5-methoxybenzoate + S-adenosyl-L-homocysteine zwitterion + H+  (mitochondrion)
   Genes: NP_014545.2

2. carboxy lyase (4.1.1.130) (UF01869_M)
   3-hexaprenyl-4-hydroxy-5-methoxybenzoate -> 2-hexaprenyl-6-methoxyphenol + carbon dioxide  (mitochondrion)

3. (2.1.1.201) (UF00838_M)
   2-Hexaprenyl-6-methoxy-1,4-benzoquinone + S-adenosyl-L-methionine zwitterion -> 2-hexaprenyl-6-methoxy-3-methyl-1,4-benzoquinone + S-adenosyl-L-homocysteine zwitterion + H+  (mitochondrion)
   Genes: NP_013597.1

4. S-adenosyl-L-methionine:2-hexaprenyl-3-methyl-5-hydroxy-6-methoxy-1.4-benzoquinone 3-O-methyltransferase (2.1.1.64) (UF00845_M)
   2-hexaprenyl-5-hydroxy-6-methoxy-3-methyl-1,4-benzoquinone + S-adenosyl-L-methionine zwitterion -> S-adenosyl-L-homocysteine zwitterion + ubiquinol-6  (mitochondrion)
   Genes: NP_014545.2

5. all-trans-hexaprenyl diphosphate:4-hydroxybenzoate hexaprenyltransferase (2.5.1.39) (UF01161_M)
   4-hydroxybenzoate + all-trans-hexaprenyl diphosphate -> 3-hexaprenyl-4-aminobenzoate + diphosphate(3-)  (mitochondrion)
   Genes: NP_014439.3

6. L-tyrosine:2-oxoglutarate aminotransferase (2.6.1.1|2.6.1.5|2.6.1.9|2.6.1.57) (UF01199_C)
   3-(4-hydroxyphenyl)pyruvate + L-glutamate <-> 2-oxoglutarate + L-tyrosine zwitterion  (cytosol)
   Genes: NP_012150.1 or NP_011313.1 or NP_013127.2

Genes: NP_014545.2, NP_013597.1, NP_014439.3, NP_012150.1, NP_011313.1, NP_013127.2